Galactose metabolism in Zobellia galactanivorans
Subsystem of Zobellia_galactanivorans_SEED_model (sandialabs/RetSynth), a genome-scale metabolic model of Zobellia galactanivorans. It holds 9 reactions and 10 genes.
The model file names no subsystems; reactions are grouped by the subsystem or pathway that their identifiers have in BiGG, VMH, KEGG or MetaCyc, so a group may be only a fragment of its pathway.

1. D-Galactonate hydro-lyase (rxn02173_c0), EC 4.2.1.6
   D-Galactonate -> H2O + 2-Dehydro-3-deoxy-D-galactonate  (cytosol_0)
   Genes: kb|g.27051.CDS.4641

2. ATP:2-dehydro-3-deoxy-galactonokinase (rxn02429_c0), EC 2.7.1.58
   ATP + 2-Dehydro-3-deoxy-D-galactonate <-> 2-Dehydro-3-deoxy-D-galactonate 6-phosphate + ADP  (cytosol_0)
   Genes: kb|g.27051.CDS.3770

3. ATP:D-tagatose-6-phosphate 1-phosphotransferase (rxn02314_c0), EC 2.7.1.145
   ATP + D-Tagatose 6-phosphate <-> ADP + D-Tagatose 1,6-biphosphate  (cytosol_0)
   Genes: (kb|g.27051.CDS.2349 or kb|g.27051.CDS.3688) or (kb|g.27051.CDS.3971 and kb|g.27051.CDS.3971)

4. UDPglucose 4-epimerase (rxn00214_c0), EC 5.1.3.2
   UDP-glucose <-> UDP-galactose  (cytosol_0)
   Genes: kb|g.27051.CDS.2011 or kb|g.27051.CDS.3092

5. rxn03838 (rxn03838_c0), EC 3.2.1.22
   Manninotriose + H2O -> Melibiose + Galactose  (cytosol_0)
   Genes: kb|g.27051.CDS.2668 or kb|g.27051.CDS.1253

6. ATP:D-galactose 1-phosphotransferase (rxn00808_c0), EC 2.7.1.6
   ATP + Galactose <-> D-Galactose 1-phosphate + ADP  (cytosol_0)
   Genes: kb|g.27051.CDS.308

7. alpha-D-Glucoside glucohydrolase (rxn00817_c0), EC 3.2.1.22
   H2O + Melibiose <-> D-Glucose + Galactose  (cytosol_0)
   Genes: kb|g.27051.CDS.2668 or kb|g.27051.CDS.1253

8. a-galactosidase (stachyose) (rxn02596_c0), EC 3.2.1.22
   H2O + Stachyose -> Melitose + Galactose  (cytosol_0)
   Genes: kb|g.27051.CDS.2668 or kb|g.27051.CDS.1253

9. Raffinose galactohydrolase (rxn00818_c0), EC 3.2.1.22
   H2O + Melitose -> Sucrose + Galactose  (cytosol_0)
   Genes: kb|g.27051.CDS.2668 or kb|g.27051.CDS.1253